Chloroalkane and chloroalkene degradation in an organism or community that the file does not name
Subsystem of 645463.57.PATRIC.KEGGprot.bhi (csbl/cdifficile_diet_interactions), a genome-scale metabolic model of an organism or community that the file does not name. It holds 8 reactions and 10 genes.
The model file names no subsystems; reactions are grouped by the subsystem or pathway that their identifiers have in BiGG, VMH, KEGG or MetaCyc, so a group may be only a fragment of its pathway.
Gene identifiers with a prefix, such as pfu:PF0075, appear to be sequence matches in KEGG and can belong to other species.

1. cis-3-Chloro-2-propene-1-ol:NAD+ oxidoreductase, EC 1.1.1.1
   cis-3-Chloro-2-propene-1-ol + NAD ⇌ cis-3-Chloroallyl aldehyde + NADH + H+  (cytosol)
   Genes: pfu:PF0075 or cdc:CD196_2753 or cdc:CD196_0353 or pdc:CDIF630_03291 or toc:Toce_0214

2. rxn06890, EC 1.2.1.3
   H2O + cis-3-Chloroallyl aldehyde → cis-3-Chloroacrylic acid + 3 H+  (cytosol)
   Genes: cdc:CD196_2070

3. rxn03790, EC 1.97.1.8
   PCE + H+ ⇌ TCE + Cl-  (cytosol)
   Genes: shal:SHALO_1495

4. rxn03792, EC 1.97.1.8
   TCE + H+ ⇌ cis-1,2-Dichloroethene + Cl-  (cytosol)
   Genes: shal:SHALO_1495

5. rxn03791, EC 1.97.1.8
   H+ + TCE ⇌ trans-1,2-Dichloroethene + Cl-  (cytosol)
   Genes: shal:SHALO_1495

6. Chloroacetaldehyde:NAD+ oxidoreductase, EC 1.2.1.-, 1.2.1.3
   2-Chloroethanal + H2O + NAD ⇌ Chloroacetic acid + NADH + 2 H+  (cytosol)
   Genes: cdc:CD196_2070

7. Reduced Ferredoxin:Acetylene Oxidoreductase (Atp-Hydrolysing), EC 1.18.6.1
   Ethyne + H2O + ATP + H+ + Reducedferredoxin ⇌ Ethylene + ADP + Phosphate + Oxidizedferredoxin  (cytosol)
   Genes: metf:CFE53_03355 or mzi:HWN40_01995

8. Formaldehyde dehydrogenase, EC 1.2.1.46
   H2O + NAD + Formaldehyde ⇌ NADH + Formate + 2 H+  (cytosol)
   Genes: malk:MalAC0309_0109